# Cardiolipin Biosynthesis CL(i-14:0/17:0/i-17:0/18:0) (SMP0691099)

Organism: Rattus norvegicus
Category: Metabolite Pathway / Metabolic
Propagated by homology from SMP0237516

## Summary
Cardiolipin (CL) is an important component of the inner mitochondrial membrane where it constitutes about 20% of the total lipid composition. It is essential for the optimal function of numerous enzymes that are involved in mitochondrial energy metabolism (Wikipedia). Cardiolipin biosynthesis occurs mainly in the mitochondria, but there also exists an alternative synthesis route for CDP-diacylglycerol that takes place in the endoplasmic reticulum. This second route may supplement this pathway. All membrane-localized enzymes are coloured dark green in the image. First, dihydroxyacetone phosphate (or glycerone phosphate) from glycolysis is used by the cytosolic enzyme glycerol-3-phosphate dehydrogenase [NAD(+)] to synthesize sn-glycerol 3-phosphate. Second, the mitochondrial outer membrane enzyme glycerol-3-phosphate acyltransferase esterifies an acyl-group to the sn-1 position of sn-glycerol 3-phosphate to form 1-acyl-sn-glycerol 3-phosphate (lysophosphatidic acid or LPA). Third, the enzyme 1-acyl-sn-glycerol-3-phosphate acyltransferase converts LPA into phosphatidic acid (PA or 1,2-diacyl-sn-glycerol 3-phosphate) by esterifying an acyl-group to the sn-2 position of the glycerol backbone. PA is then transferred to the inner mitochondrial membrane to continue cardiolipin synthesis. Fourth, magnesium-dependent phosphatidate cytidylyltransferase catalyzes the conversion of PA into CDP-diacylglycerol. Fifth, CDP-diacylglycerol--glycerol-3-phosphate 3-phosphatidyltransferase synthesizes phosphatidylglycerophosphate (PGP). Sixth, phosphatidylglycerophosphatase and protein-tyrosine phosphatase dephosphorylates PGP to form phosphatidylglycerol (PG). Last, cardiolipin synthase catalyzes the synthesis of cardiolipin by transferring a phosphatidyl group from a second CDP-diacylglycerol to PG. It requires a divalent metal cation cofactor.

## References
PMID 15057822, PMID 22673903, PMID 15489334, PMID 15632090